Nitrogen metabolism - Wolbachia endosymbiont of Onchocerca ochengi
KEGG pathway woo00910
Organism: Wolbachia endosymbiont of Onchocerca ochengi (Prokaryotes > Bacteria > Alphaproteobacteria > Wolbachia)
Derived from the reference map by orthology, which does not show that the pathway is active here.
Class: Metabolism > Energy metabolism

The biological process of the nitrogen cycle is a complex interplay among different microorganisms catalyzing different reactions, where nitrogen is found in various oxidation states ranging from +5 in nitrate to -3 in ammonia. The core nitrogen cycle involves four reduction pathways and two oxidation pathways. Nitrogen fixation is the process of reducing atmospheric molecular nitrogen to ammonia, a biologically useful reduced form incorporated into amino acids and other vital compounds. The ability of fixing atmospheric nitrogen by the nitrogenase enzyme complex is present in restricted prokaryotes (diazotrophs). The other reduction pathways are assimilatory nitrate reduction and dissimilatory nitrate reduction both for conversion to ammonia, and denitrification. Denitrification is a respiration in which nitrate or nitrite is reduced as a terminal electron acceptor under low oxygen or anoxic conditions, producing gaseous nitrogen compounds (N2, NO and N2O) to the atmosphere. The two oxidation pathways are nitrification and anaerobic ammonium oxidation (anammox). Nitrification is the oxidation of ammonia (NH3) with oxygen into nitrite followed by the oxidation of nitrite into nitrate. The first step is performed by ammonia-oxidizing microorganisms (e.g., Nitrosomonas and Nitrosococcus) and the second step by nitrite-oxidizing microorganisms (e.g., Nitrobacter). Anammox is a biochemical process of oxidizing ammonium (NH4+) into dinitrogen gas (N2) using nitrite as an electron acceptor. It occurs in the anammoxosome, a membrane bound compartment inside the cytoplasm, of anammox bacteria (e.g., Planctomycetes).

Reactions:
- Ammonia => L-Glutamine. ATP + L-Glutamate + Ammonia <=> ADP + Orthophosphate + L-Glutamine (R00253, EC 6.3.1.2). Catalysed by glutamine synthetase: wOo_09620.
- L-Glutamate <=> Ammonia. L-Glutamate + NAD+ + H2O <=> 2-Oxoglutarate + Ammonia + NADH + H+ (R00243, EC 1.4.1.2). Catalysed by glutamate dehydrogenase: wOo_06980.
